Sulfur metabolism in an organism or community that the file does not name
Subsystem of zalophi_gcf (tomstoten/bionetwork_project), a genome-scale metabolic model of an organism or community that the file does not name. It holds 4 reactions.
The model file names no subsystems; reactions are grouped by the subsystem or pathway that their identifiers have in BiGG, VMH, KEGG or MetaCyc, so a group may be only a fragment of its pathway.

- Trithionate + H2O → Sulfate + H2S2O3 + H+ in the cytosol. Trithionate thiosulfohydrolase (EC 3.12.1.1), no gene assigned.
- 8 Cytochrome c3+ + 5 H2O + H2S2O3 ⇌ 8 Cytochrome c2+ + 2 Sulfate + 11 H+ in the cytosol. rxn40040_c, no gene assigned.
- A + 3 H2O + Trithionate ⇌ 3 Sulfite + AH2 in the cytosol. Trithionate: (acceptor) oxidoreductase (EC 1.8.99.3), no gene assigned.
- 3 NADH + 3 H+ + Sulfite ⇌ 3 H2O + 3 NAD + H2S in the cytosol. sulfite reductase (NADH), no gene assigned.